One subsystem of Path2Models BMID000000142611, a genome-scale metabolic model of Chlamydia trachomatis L2b/UCH-2: 1 reaction and 1 gene.
The model assigns no subsystems; reactions are grouped by the KEGG pathway of their KEGG reaction, so a group may be only a fragment of its pathway. Arrows are two-way because the pipeline did not curate directions.

1. L-Phenylalanine:2-oxoglutarate aminotransferase, EC 2.6.1.1, 2.6.1.24, 2.6.1.42, 2.6.1.5, 2.6.1.57, 2.6.1.58, 2.6.1.60, 2.6.1.7, 2.6.1.9
   2-oxoglutarate + L-phenylalanine <=> keto-phenylpyruvate + L-glutamate  (intracellular)
   Genes: MetaCyc_GJU4_672_MONOMER

Subsystem: Phenylalanine metabolism